One subsystem of Path2Models BMID000000142613, a genome-scale metabolic model of Bacillus subtilis subsp. subtilis str. BAB-1: 2 reactions and 3 genes.
The model assigns no subsystems; reactions are grouped by the KEGG pathway of their KEGG reaction, so a group may be only a fragment of its pathway. Arrows are two-way because the pipeline did not curate directions.

reaction | equation | compartment | EC | gene rule | PMID
L-Phenylalanine:2-oxoglutarate aminotransferase | 2-oxoglutarate + L-phenylalanine <=> keto-phenylpyruvate + L-glutamate | intracellular | 2.6.1.1, 2.6.1.24, 2.6.1.42, 2.6.1.5, 2.6.1.57, 2.6.1.58, 2.6.1.60, 2.6.1.7, 2.6.1.9 | I653_10790 or I653_04825 or I653_10665 | -
L-phenylalanine:pyruvate aminotransferase | pyruvate + L-phenylalanine <=> keto-phenylpyruvate + L-alanine zwitterion | intracellular | 2.6.1.58 | I653_04825 or I653_10665 or I653_10790 | -

Genes: I653_10790, I653_04825, I653_10665

Subsystem: Tropane, piperidine and pyridine alkaloid biosynthesis